# De Novo Triacylglycerol Biosynthesis TG(18:2(9Z,12Z)/20:4(8Z,11Z,14Z,17Z)/18:3(9Z,12Z,15Z)) (SMP0024382, PW025257)

Organism: Homo sapiens
Category: Metabolic

## Description
A triglyceride (TG, triacylglycerol, TAG, or triacylglyceride) is an ester derived from glycerol and three fatty acids. Triglycerides are the main constituents of body fat in humans and other animals, as well as vegetable fat. They are also present in the blood to enable the bidirectional transference of adipose fat and blood glucose from the liver, and are a major component of human skin oils. (Wikipedia) De novo biosynthesis of triglycerides is also known as the phosphatidic acid pathway, and it is mainly associated with the liver and adipose tissue. All membrane-localized enzymes are coloured dark green in the image. First, dihydroxyacetone phosphate (or glycerone phosphate) from glycolysis is used by the cytosolic enzyme glycerol-3-phosphate dehydrogenase [NAD(+)] to synthesize sn-glycerol 3-phosphate. Second, the mitochondrial outer membrane enzyme glycerol-3-phosphate acyltransferase esterifies an acyl-group to the sn-1 position of sn-glycerol 3-phosphate to form 1-acyl-sn-glycerol 3-phosphate (lysophosphatidic acid or LPA). The next three steps are localized to the endoplasmic reticulum membrane. The enzyme 1-acyl-sn-glycerol-3-phosphate acyltransferase converts LPA into phosphatidic acid (1,2-diacyl-sn-glycerol 3-phosphate) by esterifying an acyl-group to the sn-2 position of the glycerol backbone. Next, magnesium-dependent phosphatidate phosphatase catalyzes the conversion of phosphatidic acid into diacylglycerol. Last, the enzyme diacylglycerol O-acyltransferase synthesizes triacylglycerol from diacylglycerol and a fatty acyl-CoA.

## Steps
1. NADH + Dihydroxyacetone phosphate + Hydrogen Ion => NAD + Glycerol 3-phosphate; catalysed by Glycerol-3-phosphate dehydrogenase [NAD(+)], cytoplasmic (GPD1)
2. Linoleoyl-CoA + Glycerol 3-phosphate => Coenzyme A + LPA(18:2(9Z,12Z)/0:0); catalysed by Glycerol-3-phosphate acyltransferase 1, mitochondrial (GPAM)
3. LPA(18:2(9Z,12Z)/0:0) + Eicosatetraenoyl-CoA => Coenzyme A + PA(18:2(9Z,12Z)/20:4(8Z,11Z,14Z,17Z)); catalysed by 1-acyl-sn-glycerol-3-phosphate acyltransferase alpha (AGPAT1)
4. Water + PA(18:2(9Z,12Z)/20:4(8Z,11Z,14Z,17Z)) => DG(18:2(9Z,12Z)/20:4(8Z,11Z,14Z,17Z)/0:0) + Phosphate; catalysed by Phosphatidate phosphatase LPIN1 (LPIN1)
5. alpha-Linolenoyl-CoA + DG(18:2(9Z,12Z)/20:4(8Z,11Z,14Z,17Z)/0:0) => Coenzyme A + TG(18:2(9Z,12Z)/20:4(8Z,11Z,14Z,17Z)/18:3(9Z,12Z,15Z)); catalysed by Diacylglycerol O-acyltransferase 1 (DGAT1)

## Linked pathways
Glycolysis via Dihydroxyacetone phosphate

## Proteins
Glycerol-3-phosphate acyltransferase 1, mitochondrial (GPAM, Q9HCL2); Glycerol-3-phosphate dehydrogenase [NAD(+)], cytoplasmic (GPD1, P21695); 1-acyl-sn-glycerol-3-phosphate acyltransferase alpha (AGPAT1, Q99943); Diacylglycerol O-acyltransferase 1 (DGAT1, O75907); Phosphatidate phosphatase LPIN1 (LPIN1, Q14693)

## Metabolites
Coenzyme A; DG(18:2(9Z,12Z)/20:4(8Z,11Z,14Z,17Z)/0:0); Dihydroxyacetone phosphate; Eicosatetraenoyl-CoA; Glycerol 3-phosphate; Hydrogen Ion; LPA(18:2(9Z,12Z)/0:0); Linoleoyl-CoA; NAD; NADH; PA(18:2(9Z,12Z)/20:4(8Z,11Z,14Z,17Z)); Phosphate; TG(18:2(9Z,12Z)/20:4(8Z,11Z,14Z,17Z)/18:3(9Z,12Z,15Z)); Water; alpha-Linolenoyl-CoA

## References
PMID 18238778, PMID 21873652, PMID 16214399, PMID 8944226, PMID 24549054, PMID 7772607, PMID 14702039, PMID 17974005